One subsystem of iPfu, Genome-scale metabolic model of Pyrococcus furiosus Strain DSM 3638 (zhanglab/GEM-iPfu), a genome-scale metabolic model of an organism or community that the file does not name: 9 reactions and 8 genes.

1. 2-Phosphoglycerate kinase (2PGK), EC 2.7.2.-
   ATP + 2-Phospho-D-glycerate (2PG) → ADP + 2,3-Bisphospho-D-glycerate  (cytosol)
   Genes: PF0078
   Evidence: PMID 8159166

2. Cyclic 2,3-diphosphoglycerate synthetase (cDPGS)
   ATP + 2,3-Bisphospho-D-glycerate ⇌ ADP + Phosphate + Cyclic 2,3-bisphospho-D-glycerate (cDPG)  (cytosol)
   Genes: PF0079
   Evidence: PMID 8320225

3. Mannosyl-3-phosphoglycerate synthase (MPGS), EC 2.4.1.217
   GDP-D-mannose + 3-Phospho-D-glycerate (3PG) ⇌ GDP + 2-(alpha-D-Mannosyl)-3-phosphoglycerate  (cytosol)
   Genes: PF0591
   Evidence: PMID 11562374

4. Mannosyl-3-phosphoglycerate phosphatase (MPGP), EC 3.1.3.70
   H2O + 2-(alpha-D-Mannosyl)-3-phosphoglycerate ⇌ Phosphate + Proton (H+) + Mannosylglycerate (MG)  (cytosol)
   Genes: PF0590
   Evidence: PMID 11562374

5. diphthine:ammonia ligase (AMP-forming), EC 6.3.1.14
   ATP + Ammonia + Proton (H+) + Peptide diphthine ⇌ Diphosphate + AMP + Peptide diphthamide  (cytosol)
   Genes: PF0828

6. Inositol-1-phosphate synthase (IPS), EC 5.5.1.4
   D-Glucose 6-phosphate (G6P) ⇌ 1D-myo-Inositol 3-phosphate (L-myo-Inositol 1-phosphate)  (cytosol)
   Genes: PF1616
   Evidence: PMID 26005095

7. CTP inositol-1-phosphate cytidylyltransferase (IPCT), EC 2.7.7.74
   CTP + 1D-myo-Inositol 3-phosphate (L-myo-Inositol 1-phosphate) ⇌ Diphosphate + CDP-1L-myo-inositol  (cytosol)
   Genes: PF1058
   Evidence: PMID 17526717

8. CDP-inositol:inositol-1-phosphate transferase (PIPS), EC 2.7.8.34
   1D-myo-Inositol 3-phosphate (L-myo-Inositol 1-phosphate) + CDP-1L-myo-inositol ⇌ CMP + Bis(1L-myo-inositol)-3,1'-phosphate 1-phosphate  (cytosol)
   Genes: PF1058
   Evidence: PMID 17526717

9. Inositol-1-monophosphatase (IMP)
   H2O + Bis(1L-myo-inositol)-3,1'-phosphate 1-phosphate → Phosphate + Proton (H+) + L,L-di-myo-inositol 1,3'-phosphate (DIP)  (cytosol)
   Genes: PF2014
   Evidence: PMID 26005095, 22026421

Subsystem: "Biosynthesis of compatible solute"